A KEGG organism pathway
Organism: Pseudescherichia vulneris (Prokaryotes > Bacteria > Enterobacteria > Pseudescherichia)
The steps and any description are KEGG's general ones. This genome's genes are matched to them by orthology.
Only part of this genome's gene assignments is listed here.

[Reaction sequence 1]
Step 1: Pyruvate => (S)-2-Acetolactate. (S)-2-Acetolactate + CO2 <=> 2 Pyruvate (R00226, EC 2.2.1.6). Catalysed by acetolactate synthase I/II/III large subunit: ilvI (LMA04_08670), ilvB (LMA04_12200), ilvG (LMA04_13075); acetolactate synthase I/III small subunit: ilvN (LMA04_08665), ilvN (LMA04_12195); acetolactate synthase II small subunit: ilvM (LMA04_13080).
Step 2: (S)-2-Acetolactate <=> 3-Hydroxy-3-methyl-2-oxobutanoic acid (R05071, EC 1.1.1.86). Catalysed by ketol-acid reductoisomerase: ilvC (LMA04_13105).
Step 3: 3-Hydroxy-3-methyl-2-oxobutanoic acid => (R)-2,3-Dihydroxy-3-methylbutanoate. (R)-2,3-Dihydroxy-3-methylbutanoate + NADP+ <=> 3-Hydroxy-3-methyl-2-oxobutanoic acid + NADPH + H+ (R04440, EC 1.1.1.86). Catalysed by ketol-acid reductoisomerase: ilvC.
Alternative to steps 2-3: (S)-2-Acetolactate => (R)-2,3-Dihydroxy-3-methylbutanoate. (R)-2,3-Dihydroxy-3-methylbutanoate + NADP+ <=> (S)-2-Acetolactate + NADPH + H+ (R04439, EC 1.1.1.86). Catalysed by ketol-acid reductoisomerase: ilvC.
Step 4: (R)-2,3-Dihydroxy-3-methylbutanoate => 3-Methyl-2-oxobutanoic acid. (R)-2,3-Dihydroxy-3-methylbutanoate <=> 3-Methyl-2-oxobutanoic acid + H2O (R04441, EC 4.2.1.9). Catalysed by dihydroxy-acid dehydratase: ilvD (LMA04_13090).
Step 5: 3-Methyl-2-oxobutanoic acid <=> L-Valine. L-Valine + 2-Oxoglutarate <=> 3-Methyl-2-oxobutanoic acid + L-Glutamate (R01214, EC 2.6.1.42). Catalysed by branched-chain amino acid aminotransferase: LMA04_13085.
Step 6: New starting compound: 2-Oxobutanoate => (S)-2-Aceto-2-hydroxybutanoate. Pyruvate + 2-Oxobutanoate <=> (S)-2-Aceto-2-hydroxybutanoate + CO2 (R08648, EC 2.2.1.6). Catalysed by acetolactate synthase I/II/III large subunit: ilvI, ilvB, ilvG; acetolactate synthase I/III small subunit: ilvN; acetolactate synthase II small subunit: ilvM.
Step 7: (S)-2-Aceto-2-hydroxybutanoate <=> (R)-3-Hydroxy-3-methyl-2-oxopentanoate (R05069, EC 1.1.1.86). Catalysed by ketol-acid reductoisomerase: ilvC.
Step 8: (R)-3-Hydroxy-3-methyl-2-oxopentanoate => (R)-2,3-Dihydroxy-3-methylpentanoate. (R)-2,3-Dihydroxy-3-methylpentanoate + NADP+ <=> (R)-3-Hydroxy-3-methyl-2-oxopentanoate + NADPH + H+ (R05068, EC 1.1.1.86). Catalysed by ketol-acid reductoisomerase: ilvC.
Step 9: (R)-2,3-Dihydroxy-3-methylpentanoate => (S)-3-Methyl-2-oxopentanoic acid. (R)-2,3-Dihydroxy-3-methylpentanoate <=> (S)-3-Methyl-2-oxopentanoic acid + H2O (R05070, EC 4.2.1.9). Catalysed by dihydroxy-acid dehydratase: ilvD.
Step 10: (S)-3-Methyl-2-oxopentanoic acid <=> L-Isoleucine. L-Isoleucine + 2-Oxoglutarate <=> (S)-3-Methyl-2-oxopentanoic acid + L-Glutamate (R02199, EC 2.6.1.42). Catalysed by branched-chain amino acid aminotransferase: LMA04_13085.

[Reaction sequence 2]
Step 1: L-Aspartate => 4-Phospho-L-aspartate. ATP + L-Aspartate <=> ADP + 4-Phospho-L-aspartate (R00480, EC 2.7.2.4). Catalysed by aspartate kinase: lysC (LMA04_11345), lysC (LMA04_13755); bifunctional aspartokinase / homoserine dehydrogenase 1: thrA (LMA04_13860); bifunctional aspartokinase / homoserine dehydrogenase 2: LMA04_12945.
Step 2: 4-Phospho-L-aspartate => L-Aspartate 4-semialdehyde. L-Aspartate 4-semialdehyde + Orthophosphate + NADP+ <=> 4-Phospho-L-aspartate + NADPH + H+ (R02291, EC 1.2.1.11). Catalysed by aspartate-semialdehyde dehydrogenase: asd (LMA04_11095).
Step 3: L-Aspartate 4-semialdehyde => (2S,4S)-4-Hydroxy-2,3,4,5-tetrahydrodipicolinate. L-Aspartate 4-semialdehyde + Pyruvate <=> (2S,4S)-4-Hydroxy-2,3,4,5-tetrahydrodipicolinate + H2O (R10147, EC 4.3.3.7). Catalysed by 4-hydroxy-tetrahydrodipicolinate synthase: LMA04_01590, dapA (LMA04_18085).
Step 4: (2S,4S)-4-Hydroxy-2,3,4,5-tetrahydrodipicolinate => 2,3,4,5-Tetrahydrodipicolinate. 2,3,4,5-Tetrahydrodipicolinate + NAD+ + H2O <=> (2S,4S)-4-Hydroxy-2,3,4,5-tetrahydrodipicolinate + NADH + H+ (R04198, EC 1.17.1.8). Catalysed by 4-hydroxy-tetrahydrodipicolinate reductase: dapB (LMA04_15520). Alternatively: 2,3,4,5-Tetrahydrodipicolinate + NADP+ + H2O <=> (2S,4S)-4-Hydroxy-2,3,4,5-tetrahydrodipicolinate + NADPH + H+ (R04199, EC 1.17.1.8). Catalysed by 4-hydroxy-tetrahydrodipicolinate reductase: dapB.
Step 5: 2,3,4,5-Tetrahydrodipicolinate => N-Succinyl-2-L-amino-6-oxoheptanedioate. Succinyl-CoA + 2,3,4,5-Tetrahydrodipicolinate + H2O <=> CoA + N-Succinyl-2-L-amino-6-oxoheptanedioate (R04365, EC 2.3.1.117). Catalysed by 2,3,4,5-tetrahydropyridine-2,6-dicarboxylate N-succinyltransferase: dapD (LMA04_08265).
Step 6: N-Succinyl-2-L-amino-6-oxoheptanedioate => N-Succinyl-LL-2,6-diaminoheptanedioate. N-Succinyl-LL-2,6-diaminoheptanedioate + 2-Oxoglutarate <=> N-Succinyl-2-L-amino-6-oxoheptanedioate + L-Glutamate (R04475, EC 2.6.1.17). Catalysed by acetylornithine/N-succinyldiaminopimelate aminotransferase: LMA04_10835.
Step 7: N-Succinyl-LL-2,6-diaminoheptanedioate => LL-2,6-Diaminoheptanedioate. N-Succinyl-LL-2,6-diaminoheptanedioate + H2O <=> Succinate + LL-2,6-Diaminoheptanedioate (R02734, EC 3.5.1.18). Catalysed by succinyl-diaminopimelate desuccinylase: dapE (LMA04_18120).
Step 8: LL-2,6-Diaminoheptanedioate <=> meso-2,6-Diaminoheptanedioate (R02735, EC 5.1.1.7). Catalysed by diaminopimelate epimerase: dapF (LMA04_13260).
Step 9: meso-2,6-Diaminoheptanedioate => L-Lysine. meso-2,6-Diaminoheptanedioate <=> L-Lysine + CO2 (R00451, EC 4.1.1.20). Catalysed by diaminopimelate decarboxylase: lysA (LMA04_16205).

[Reaction sequence 3 (genes listed for only part of it)]
Step 1: L-Aspartate => 4-Phospho-L-aspartate. Reaction R00480 (lysC, thrA, LMA04_12945), as in step 1 of reaction sequence 2.
Step 2: 4-Phospho-L-aspartate => L-Aspartate 4-semialdehyde. Reaction R02291 (asd), as in step 2 of reaction sequence 2.
Step 3: L-Aspartate 4-semialdehyde => L-Homoserine. L-Homoserine + NAD+ <=> L-Aspartate 4-semialdehyde + NADH + H+ (R01773, EC 1.1.1.3). Catalysed by bifunctional aspartokinase / homoserine dehydrogenase 1: thrA; bifunctional aspartokinase / homoserine dehydrogenase 2: LMA04_12945. Alternatively: L-Homoserine + NADP+ <=> L-Aspartate 4-semialdehyde + NADPH + H+ (R01775, EC 1.1.1.3). Catalysed by bifunctional aspartokinase / homoserine dehydrogenase 1: thrA; bifunctional aspartokinase / homoserine dehydrogenase 2: LMA04_12945.
Step 4: L-Homoserine => O-Succinyl-L-homoserine. Succinyl-CoA + L-Homoserine <=> CoA + O-Succinyl-L-homoserine (R01777, EC 2.3.1.46). Catalysed by homoserine O-succinyltransferase/O-acetyltransferase: metA (LMA04_13705).
Step 5: O-Succinyl-L-homoserine => L-Cystathionine. O-Succinyl-L-homoserine + L-Cysteine <=> L-Cystathionine + Succinate (R03260, EC 2.5.1.48). Catalysed by cystathionine gamma-synthase: metB (LMA04_12940).
Step 6: From the product of step 3: L-Homoserine => O-Phospho-L-homoserine. ATP + L-Homoserine <=> ADP + O-Phospho-L-homoserine (R01771, EC 2.7.1.39). Catalysed by homoserine kinase: thrB (LMA04_13855).
Step 7: O-Phospho-L-homoserine => L-Cystathionine. Reaction R13363.
Step 8: L-Cystathionine => L-Homocysteine. L-Cystathionine + H2O <=> L-Homocysteine + Ammonia + Pyruvate (R01286, EC 4.4.1.13). Catalysed by cysteine-S-conjugate beta-lyase: metC (LMA04_08880); cysteine-S-conjugate beta-lyase: LMA04_03080.
Step 9: L-Homocysteine => L-Methionine. 5-Methyltetrahydrofolate + L-Homocysteine <=> Tetrahydrofolate + L-Methionine (R00946, EC 2.1.1.13). Catalysed by 5-methyltetrahydrofolate--homocysteine methyltransferase: metH (LMA04_13730). Alternatively: 5-Methyltetrahydropteroyltri-L-glutamate + L-Homocysteine <=> Tetrahydropteroyltri-L-glutamate + L-Methionine (R04405, EC 2.1.1.14). Catalysed by 5-methyltetrahydropteroyltriglutamate--homocysteine methyltransferase: LMA04_07205, metE (LMA04_13350).

[Reaction sequence 4]
Step 1: 5-Phospho-alpha-D-ribose 1-diphosphate => 1-(5-Phospho-D-ribosyl)-ATP. 1-(5-Phospho-D-ribosyl)-ATP + Diphosphate <=> ATP + 5-Phospho-alpha-D-ribose 1-diphosphate (R01071, EC 2.4.2.17). Catalysed by ATP phosphoribosyltransferase: hisG (LMA04_19945).
Step 2: 1-(5-Phospho-D-ribosyl)-ATP => Phosphoribosyl-AMP. 1-(5-Phospho-D-ribosyl)-ATP + H2O <=> Phosphoribosyl-AMP + Diphosphate (R04035, EC 3.6.1.31). Catalysed by phosphoribosyl-AMP cyclohydrolase / phosphoribosyl-ATP pyrophosphohydrolase: hisIE (LMA04_19910).
Step 3: Phosphoribosyl-AMP => 5-(5-Phospho-D-ribosylaminoformimino)-1-(5-phosphoribosyl)-imidazole-4-carboxamide. Phosphoribosyl-AMP + H2O <=> 5-(5-Phospho-D-ribosylaminoformimino)-1-(5-phosphoribosyl)-imidazole-4-carboxamide (R04037, EC 3.5.4.19). Catalysed by phosphoribosyl-AMP cyclohydrolase / phosphoribosyl-ATP pyrophosphohydrolase: hisIE.
Step 4: 5-(5-Phospho-D-ribosylaminoformimino)-1-(5-phosphoribosyl)-imidazole-4-carboxamide <=> N-(5'-Phospho-D-1'-ribulosylformimino)-5-amino-1-(5''-phospho-D-ribosyl)-4-imidazolecarboxamide (R04640, EC 5.3.1.16). Catalysed by phosphoribosylformimino-5-aminoimidazole carboxamide ribotide isomerase: hisA (LMA04_19920).
Step 5: N-(5'-Phospho-D-1'-ribulosylformimino)-5-amino-1-(5''-phospho-D-ribosyl)-4-imidazolecarboxamide => D-erythro-1-(Imidazol-4-yl)glycerol 3-phosphate. N-(5'-Phospho-D-1'-ribulosylformimino)-5-amino-1-(5''-phospho-D-ribosyl)-4-imidazolecarboxamide + L-Glutamine <=> D-erythro-1-(Imidazol-4-yl)glycerol 3-phosphate + 1-(5'-Phosphoribosyl)-5-amino-4-imidazolecarboxamide + L-Glutamate (R04558, EC 4.3.2.10). Catalysed by imidazole glycerol-phosphate synthase subunit HisF: hisF (LMA04_19915); imidazole glycerol-phosphate synthase subunit HisH: hisH (LMA04_19925).
Step 6: D-erythro-1-(Imidazol-4-yl)glycerol 3-phosphate => 3-(Imidazol-4-yl)-2-oxopropyl phosphate. D-erythro-1-(Imidazol-4-yl)glycerol 3-phosphate <=> 3-(Imidazol-4-yl)-2-oxopropyl phosphate + H2O (R03457, EC 4.2.1.19). Catalysed by imidazoleglycerol-phosphate dehydratase / histidinol-phosphatase: hisB (LMA04_19930).
Step 7: 3-(Imidazol-4-yl)-2-oxopropyl phosphate => L-Histidinol phosphate. L-Histidinol phosphate + 2-Oxoglutarate <=> 3-(Imidazol-4-yl)-2-oxopropyl phosphate + L-Glutamate (R03243, EC 2.6.1.9). Catalysed by histidinol-phosphate aminotransferase: hisC (LMA04_19935).
Step 8: L-Histidinol phosphate => L-Histidinol. L-Histidinol phosphate + H2O <=> L-Histidinol + Orthophosphate (R03013, EC 3.1.3.15). Catalysed by imidazoleglycerol-phosphate dehydratase / histidinol-phosphatase: hisB.
Step 9: L-Histidinol => L-Histidinal. L-Histidinol + NAD+ <=> L-Histidinal + NADH + H+ (R03012, EC 1.1.1.23). Catalysed by histidinol dehydrogenase: hisD (LMA04_19940).
Step 10: L-Histidinal => L-Histidine. L-Histidinal + H2O + NAD+ <=> L-Histidine + NADH + H+ (R01163, EC 1.1.1.23). Catalysed by histidinol dehydrogenase: hisD.

[Reaction sequence 5]
Step 1: Phosphoenolpyruvate + D-Erythrose 4-phosphate => 2-Dehydro-3-deoxy-D-arabino-heptonate 7-phosphate. Phosphoenolpyruvate + D-Erythrose 4-phosphate + H2O <=> 2-Dehydro-3-deoxy-D-arabino-heptonate 7-phosphate + Orthophosphate (R01826, EC 2.5.1.54). Catalysed by 3-deoxy-7-phosphoheptulonate synthase: aroH (LMA04_03580), aroG (LMA04_05920), aroF (LMA04_17225).
Step 2: 2-Dehydro-3-deoxy-D-arabino-heptonate 7-phosphate => 3-Dehydroquinate. 2-Dehydro-3-deoxy-D-arabino-heptonate 7-phosphate <=> 3-Dehydroquinate + Orthophosphate (R03083, EC 4.2.3.4). Catalysed by 3-dehydroquinate synthase: aroB (LMA04_10910).
Step 3: 3-Dehydroquinate => 3-Dehydroshikimate. 3-Dehydroquinate <=> 3-Dehydroshikimate + H2O (R03084, EC 4.2.1.10). Catalysed by 3-dehydroquinate dehydratase I: aroD (LMA04_16605); 3-dehydroquinate dehydratase II: LMA04_02540, aroQ (LMA04_10345).
Step 4: 3-Dehydroshikimate => Shikimate. Shikimate + NADP+ <=> 3-Dehydroshikimate + NADPH + H+ (R02413, EC 1.1.1.25). Catalysed by shikimate dehydrogenase: aroE (LMA04_10475).
Step 5: Shikimate => Shikimate 3-phosphate. ATP + Shikimate <=> ADP + Shikimate 3-phosphate (R02412, EC 2.7.1.71). Catalysed by shikimate kinase: aroL (LMA04_07725), aroK (LMA04_10915).
Step 6: Shikimate 3-phosphate => 5-O-(1-Carboxyvinyl)-3-phosphoshikimate. Phosphoenolpyruvate + Shikimate 3-phosphate <=> Orthophosphate + 5-O-(1-Carboxyvinyl)-3-phosphoshikimate (R03460, EC 2.5.1.19). Catalysed by 3-phosphoshikimate 1-carboxyvinyltransferase: aroA (LMA04_05095).
Step 7: 5-O-(1-Carboxyvinyl)-3-phosphoshikimate => Chorismate. 5-O-(1-Carboxyvinyl)-3-phosphoshikimate <=> Chorismate + Orthophosphate (R01714, EC 4.2.3.5). Catalysed by chorismate synthase: aroC (LMA04_18785).

[Reaction sequence 6]
Step 1: Chorismate => Anthranilate. Chorismate + Ammonia <=> Anthranilate + Pyruvate + H2O (R00985, EC 4.1.3.27). Catalysed by anthranilate synthase component I: LMA04_01225; anthranilate synthase/phosphoribosyltransferase: trpD (LMA04_01220). Alternatively: Chorismate + L-Glutamine <=> Anthranilate + Pyruvate + L-Glutamate (R00986, EC 4.1.3.27). Catalysed by anthranilate synthase component I: LMA04_01225; anthranilate synthase/phosphoribosyltransferase: trpD.
Step 2: Anthranilate => N-(5-Phospho-D-ribosyl)anthranilate. N-(5-Phospho-D-ribosyl)anthranilate + Diphosphate <=> Anthranilate + 5-Phospho-alpha-D-ribose 1-diphosphate (R01073, EC 2.4.2.18). Catalysed by anthranilate synthase/phosphoribosyltransferase: trpD.
Step 3: N-(5-Phospho-D-ribosyl)anthranilate <=> 1-(2-Carboxyphenylamino)-1-deoxy-D-ribulose 5-phosphate (R03509, EC 5.3.1.24). Catalysed by indole-3-glycerol phosphate synthase / phosphoribosylanthranilate isomerase: trpCF (LMA04_01215).
Step 4: 1-(2-Carboxyphenylamino)-1-deoxy-D-ribulose 5-phosphate => Indoleglycerol phosphate. 1-(2-Carboxyphenylamino)-1-deoxy-D-ribulose 5-phosphate <=> Indoleglycerol phosphate + CO2 + H2O (R03508, EC 4.1.1.48). Catalysed by indole-3-glycerol phosphate synthase / phosphoribosylanthranilate isomerase: trpCF.
Step 5: Indoleglycerol phosphate => L-Tryptophan. L-Serine + Indoleglycerol phosphate <=> L-Tryptophan + D-Glyceraldehyde 3-phosphate + H2O (R02722, EC 4.2.1.20). Catalysed by tryptophan synthase alpha chain: trpA (LMA04_01205); tryptophan synthase beta chain: trpB (LMA04_01210).

[Reaction sequence 7]
Step 1: Glycerone phosphate <=> D-Glyceraldehyde 3-phosphate. D-Glyceraldehyde 3-phosphate <=> Glycerone phosphate (R01015, EC 5.3.1.1). Catalysed by triosephosphate isomerase (TIM): LMA04_04045, tpiA (LMA04_12855).
Step 2: D-Glyceraldehyde 3-phosphate <=> 3-Phospho-D-glyceroyl phosphate. D-Glyceraldehyde 3-phosphate + Orthophosphate + NAD+ <=> 3-Phospho-D-glyceroyl phosphate + NADH + H+ (R01061, EC 1.2.1.12). Catalysed by glyceraldehyde 3-phosphate dehydrogenase (phosphorylating): gapA (LMA04_03825), gap (LMA04_16610).
Step 3: 3-Phospho-D-glyceroyl phosphate <=> 3-Phospho-D-glycerate. ATP + 3-Phospho-D-glycerate <=> ADP + 3-Phospho-D-glyceroyl phosphate (R01512, EC 2.7.2.3). Catalysed by phosphoglycerate kinase: pgk (LMA04_15755).
Step 4: 3-Phospho-D-glycerate <=> 2-Phospho-D-glycerate. 2-Phospho-D-glycerate <=> 3-Phospho-D-glycerate (R01518, EC 5.4.2.11, 5.4.2.12). Catalysed by 2,3-bisphosphoglycerate-dependent phosphoglycerate mutase: gpmA (LMA04_05915); 2,3-bisphosphoglycerate-independent phosphoglycerate mutase: gpmM (LMA04_11860); 2,3-bisphosphoglycerate-dependent phosphoglycerate mutase: gpmB (LMA04_13895).
Step 5: 2-Phospho-D-glycerate <=> Phosphoenolpyruvate. 2-Phospho-D-glycerate <=> Phosphoenolpyruvate + H2O (R00658, EC 4.2.1.11). Catalysed by enolase 1/2/3: eno (LMA04_16475).
Step 6: Phosphoenolpyruvate => Pyruvate. ATP + Pyruvate <=> ADP + Phosphoenolpyruvate (R00200, EC 2.7.1.40). Catalysed by pyruvate kinase: pyk (LMA04_00155), pykF (LMA04_03490).

[Reaction sequence 8]
Step 1: L-Glutamate => N-Acetyl-L-glutamate. Acetyl-CoA + L-Glutamate <=> CoA + N-Acetyl-L-glutamate (R00259, EC 2.3.1.1). Catalysed by amino-acid N-acetyltransferase: argA (LMA04_16320).
Step 2: N-Acetyl-L-glutamate => N-Acetyl-L-glutamate 5-phosphate. ATP + N-Acetyl-L-glutamate <=> ADP + N-Acetyl-L-glutamate 5-phosphate (R02649, EC 2.7.2.8). Catalysed by acetylglutamate kinase: argB (LMA04_12980).
Step 3: N-Acetyl-L-glutamate 5-phosphate => N-Acetyl-L-glutamate 5-semialdehyde. N-Acetyl-L-glutamate 5-semialdehyde + Orthophosphate + NADP+ <=> N-Acetyl-L-glutamate 5-phosphate + NADPH + H+ (R03443, EC 1.2.1.38). Catalysed by N-acetyl-gamma-glutamyl-phosphate reductase: argC (LMA04_12975).
Step 4: N-Acetyl-L-glutamate 5-semialdehyde => N-Acetylornithine. N-Acetylornithine + 2-Oxoglutarate <=> N-Acetyl-L-glutamate 5-semialdehyde + L-Glutamate (R02283, EC 2.6.1.11). Catalysed by acetylornithine/N-succinyldiaminopimelate aminotransferase: LMA04_10835.
Step 5: N-Acetylornithine => L-Ornithine. N-Acetylornithine + H2O <=> Acetate + L-Ornithine (R00669, EC 3.5.1.16). Catalysed by acetylornithine deacetylase: argE (LMA04_02560), argE (LMA04_12970).

[Reaction sequence 9]
Step 1: D-Fructose 6-phosphate + D-Glyceraldehyde 3-phosphate <=> D-Erythrose 4-phosphate + D-Xylulose 5-phosphate (R01067, EC 2.2.1.1). Catalysed by transketolase: LMA04_06235, LMA04_06240, tkt (LMA04_15720), tkt (LMA04_18155).
Step 2: D-Erythrose 4-phosphate + D-Fructose 6-phosphate <=> Sedoheptulose 7-phosphate + D-Glyceraldehyde 3-phosphate. Sedoheptulose 7-phosphate + D-Glyceraldehyde 3-phosphate <=> D-Erythrose 4-phosphate + D-Fructose 6-phosphate (R08575, EC 2.2.1.2). Catalysed by transaldolase: tal (LMA04_04015), tal (LMA04_15430), tal (LMA04_18160).
Step 3: Sedoheptulose 7-phosphate + D-Glyceraldehyde 3-phosphate <=> D-Ribose 5-phosphate + D-Xylulose 5-phosphate (R01641, EC 2.2.1.1). Catalysed by transketolase: LMA04_06235, LMA04_06240, tkt.
Step 4: D-Xylulose 5-phosphate <=> D-Ribulose 5-phosphate. D-Ribulose 5-phosphate <=> D-Xylulose 5-phosphate (R01529, EC 5.1.3.1). Catalysed by ribulose-phosphate 3-epimerase: rpe (LMA04_10895).
Step 5: D-Ribulose 5-phosphate <=> D-Ribose 5-phosphate. D-Ribose 5-phosphate <=> D-Ribulose 5-phosphate (R01056, EC 5.3.1.6). Catalysed by ribose 5-phosphate isomerase A: rpiA (LMA04_15810); ribose 5-phosphate isomerase B: rpiB (LMA04_04020).

[Reaction sequence 10]
Step 1: 3-Phospho-D-glycerate <=> 3-Phosphonooxypyruvate. 3-Phospho-D-glycerate + NAD+ <=> 3-Phosphonooxypyruvate + NADH + H+ (R01513, EC 1.1.1.95). Catalysed by D-3-phosphoglycerate dehydrogenase / 2-oxoglutarate reductase: serA (LMA04_15815).
Step 2: 3-Phosphonooxypyruvate <=> O-Phospho-L-serine. O-Phospho-L-serine + 2-Oxoglutarate <=> 3-Phosphonooxypyruvate + L-Glutamate (R04173, EC 2.6.1.52). Catalysed by phosphoserine aminotransferase: serC (LMA04_05100).
Step 3: O-Phospho-L-serine => L-Serine. O-Phospho-L-serine + H2O <=> L-Serine + Orthophosphate (R00582, EC 3.1.3.3). Catalysed by phosphoserine phosphatase: serB (LMA04_13930).

[Reaction sequence 11]
Step 1: Chorismate <=> Prephenate (R01715, EC 5.4.99.5). Catalysed by chorismate mutase / prephenate dehydratase: pheA (LMA04_17240); chorismate mutase / prephenate dehydrogenase: tyrA (LMA04_17230).
Step 2: Prephenate => Phenylpyruvate. Prephenate <=> Phenylpyruvate + H2O + CO2 (R01373, EC 4.2.1.51). Catalysed by chorismate mutase / prephenate dehydratase: pheA.
Step 3: Phenylpyruvate => L-Phenylalanine. L-Phenylalanine + 2-Oxoglutarate <=> Phenylpyruvate + L-Glutamate (R00694, EC 2.6.1.1, 2.6.1.57, 2.6.1.9). Catalysed by aspartate aminotransferase: aspC (LMA04_05000); histidinol-phosphate aminotransferase: hisC; aromatic-amino-acid transaminase: tyrB (LMA04_14010).

[Reaction sequence 12]
Step 1: Chorismate => Prephenate. Reaction R01715 (pheA, tyrA), as in step 1 of reaction sequence 11.
Step 2: Prephenate => 3-(4-Hydroxyphenyl)pyruvate. Prephenate + NAD+ <=> 3-(4-Hydroxyphenyl)pyruvate + CO2 + NADH + H+ (R01728, EC 1.3.1.12). Catalysed by chorismate mutase / prephenate dehydrogenase: tyrA.
Step 3: 3-(4-Hydroxyphenyl)pyruvate => L-Tyrosine. L-Tyrosine + 2-Oxoglutarate <=> 3-(4-Hydroxyphenyl)pyruvate + L-Glutamate (R00734, EC 2.6.1.1, 2.6.1.57, 2.6.1.9). Catalysed by aspartate aminotransferase: aspC; histidinol-phosphate aminotransferase: hisC; aromatic-amino-acid transaminase: tyrB.

[Reaction sequence 13]
Step 1: Oxaloacetate + Acetyl-CoA => Citrate. Citrate + CoA <=> Acetyl-CoA + H2O + Oxaloacetate (R00351, EC 2.3.3.1). Catalysed by citrate synthase: LMA04_06110.
Step 2: Citrate => Isocitrate. Citrate <=> cis-Aconitate + H2O (R01325, EC 4.2.1.3). Catalysed by aconitate hydratase: acnA (LMA04_01285); aconitate hydratase 2 / 2-methylisocitrate dehydratase: acnB (LMA04_08460). Then: Isocitrate <=> cis-Aconitate + H2O (R01900, EC 4.2.1.3). Catalysed by aconitate hydratase: acnA; aconitate hydratase 2 / 2-methylisocitrate dehydratase: acnB. Alternatively: Citrate <=> Isocitrate (R01324, EC 4.2.1.3). Catalysed by aconitate hydratase: acnA; aconitate hydratase 2 / 2-methylisocitrate dehydratase: acnB.
Step 3: Isocitrate => 2-Oxoglutarate. Isocitrate + NADP+ <=> Oxalosuccinate + NADPH + H+ (R01899, EC 1.1.1.42). Catalysed by isocitrate dehydrogenase: icd (LMA04_03945). Then: Oxalosuccinate <=> 2-Oxoglutarate + CO2 (R00268, EC 1.1.1.42). Catalysed by isocitrate dehydrogenase: icd. Alternatively: Isocitrate + NADP+ <=> 2-Oxoglutarate + CO2 + NADPH + H+ (R00267, EC 1.1.1.42). Catalysed by isocitrate dehydrogenase: icd.

[Reaction sequence 14]
Step 1: L-Glutamate => L-Glutamyl 5-phosphate. ATP + L-Glutamate <=> ADP + L-Glutamyl 5-phosphate (R00239, EC 2.7.2.11). Catalysed by glutamate 5-kinase: proB (LMA04_07960).
Step 2: L-Glutamyl 5-phosphate => L-Glutamate 5-semialdehyde. L-Glutamate 5-semialdehyde + Orthophosphate + NADP+ <=> L-Glutamyl 5-phosphate + NADPH + H+ (R03313, EC 1.2.1.41). Catalysed by glutamate-5-semialdehyde dehydrogenase: proA (LMA04_07955).
Step 3: L-Glutamate 5-semialdehyde => (S)-1-Pyrroline-5-carboxylate. L-Glutamate 5-semialdehyde <=> (S)-1-Pyrroline-5-carboxylate + H2O (R03314). Non-enzymatic.
Step 4: (S)-1-Pyrroline-5-carboxylate => L-Proline. L-Proline + NADP+ <=> (S)-1-Pyrroline-5-carboxylate + NADPH + H+ (R01251, EC 1.5.1.2). Catalysed by pyrroline-5-carboxylate reductase: proC (LMA04_07735).

[Reaction sequence 15]
Step 1: Carbamoyl phosphate + L-Ornithine => L-Citrulline. Carbamoyl phosphate + L-Ornithine <=> Orthophosphate + L-Citrulline (R01398, EC 2.1.3.3). Catalysed by ornithine carbamoyltransferase: argF (LMA04_14930), argF (LMA04_14950).
Step 2: L-Citrulline + L-Aspartate => N-(L-Arginino)succinate. ATP + L-Citrulline + L-Aspartate <=> AMP + Diphosphate + N-(L-Arginino)succinate (R01954, EC 6.3.4.5). Catalysed by argininosuccinate synthase: argG (LMA04_09890).
Step 3: N-(L-Arginino)succinate => L-Arginine + Fumarate. N-(L-Arginino)succinate <=> Fumarate + L-Arginine (R01086, EC 4.3.2.1). Catalysed by argininosuccinate lyase: argH (LMA04_12985).

[Reaction sequence 16]
Step 1: L-Serine => O-Acetyl-L-serine. L-Serine + Acetyl-CoA <=> O-Acetyl-L-serine + CoA (R00586, EC 2.3.1.30). Catalysed by serine O-acetyltransferase: cysE (LMA04_11835).
Step 2: O-Acetyl-L-serine + Hydrogen sulfide => L-Cysteine. O-Acetyl-L-serine + Hydrogen sulfide <=> L-Cysteine + Acetate (R00897, EC 2.5.1.47). Catalysed by cysteine synthase: LMA04_07445, cysK (LMA04_18250).

[Reaction sequence 17 (genes listed for only part of it)]
Step 1: L-Methionine => S-Adenosyl-L-methionine. Orthophosphate + Diphosphate + S-Adenosyl-L-methionine <=> ATP + L-Methionine + H2O (R00177, EC 2.5.1.6). Catalysed by S-adenosylmethionine synthetase: metK (LMA04_15675).
Step 2: S-Adenosyl-L-methionine => S-Adenosyl-L-homocysteine. Reaction R10404.
Step 3: S-Adenosyl-L-homocysteine => S-Ribosyl-L-homocysteine. S-Adenosyl-L-homocysteine + H2O <=> S-Ribosyl-L-homocysteine + Adenine (R00194, EC 3.2.2.9). Catalysed by adenosylhomocysteine nucleosidase: mtnN (LMA04_08290).
Step 4: S-Ribosyl-L-homocysteine => L-Homocysteine. S-Ribosyl-L-homocysteine <=> (S)-4,5-Dihydroxypentane-2,3-dione + L-Homocysteine (R01291, EC 4.4.1.21). Catalysed by S-ribosylhomocysteine lyase: luxS (LMA04_16915).
Step 5: L-Homocysteine => L-Cystathionine. Reaction R10305.
Step 6: L-Cystathionine => L-Cysteine. L-Cystathionine + H2O <=> L-Cysteine + Ammonia + 2-Oxobutanoate (R01001, EC 4.4.1.1). Catalysed by cystathionine gamma-lyase: LMA04_16120.

[Reaction sequence 18 (genes listed for only part of it)]
Step 1: Pyruvate => (R)-2-Methylmalate. Reaction R07399.
Step 2: (R)-2-Methylmalate => 2-Methylmaleate. (R)-2-Methylmalate <=> 2-Methylmaleate + H2O (R03896, EC 4.2.1.35). Catalysed by 3-isopropylmalate/(R)-2-methylmalate dehydratase large subunit: leuC (LMA04_08690); 3-isopropylmalate/(R)-2-methylmalate dehydratase small subunit: leuD (LMA04_08695).
Step 3: 2-Methylmaleate => D-erythro-3-Methylmalate. 2-Methylmaleate + H2O <=> D-erythro-3-Methylmalate (R03898, EC 4.2.1.35). Catalysed by 3-isopropylmalate/(R)-2-methylmalate dehydratase large subunit: leuC; 3-isopropylmalate/(R)-2-methylmalate dehydratase small subunit: leuD.
Step 4: D-erythro-3-Methylmalate => 2-Oxobutanoate. 2-Oxobutanoate + CO2 + NADH + H+ <=> D-erythro-3-Methylmalate + NAD+ (R00994, EC 1.1.1.85). Catalysed by 3-isopropylmalate dehydrogenase: leuB (LMA04_08685).

[Reaction sequence 19 (genes listed for only part of it)]
Step 1: D-Ribulose 5-phosphate + Formaldehyde <=> D-arabino-Hex-3-ulose 6-phosphate. Reaction R05338.
Step 2: D-arabino-Hex-3-ulose 6-phosphate <=> D-Fructose 6-phosphate. Reaction R05339.
Step 3: D-Fructose 6-phosphate <=> D-Fructose 1,6-bisphosphate. ATP + D-Fructose 6-phosphate <=> ADP + D-Fructose 1,6-bisphosphate (R00756, EC 2.7.1.11). Catalysed by 6-phosphofructokinase 1: pfkA (LMA04_12840); 6-phosphofructokinase 2: pfkB (LMA04_03675).
Step 4: D-Fructose 1,6-bisphosphate <=> D-Glyceraldehyde 3-phosphate. D-Fructose 1,6-bisphosphate <=> Glycerone phosphate + D-Glyceraldehyde 3-phosphate (R01068, EC 4.1.2.13). Catalysed by fructose-bisphosphate aldolase, class II: LMA04_14135, fbaA (LMA04_15760); fructose-bisphosphate aldolase, class I: fbaB (LMA04_19630).

[Further reactions]
N-Acetyl-L-citrulline => L-Citrulline. N-Acetyl-L-citrulline + H2O <=> Acetate + L-Citrulline (R09107, EC 3.5.1.16). Catalysed by acetylornithine deacetylase: argE.
L-Threonine => 2-Oxobutanoate. L-Threonine <=> 2-Oxobutanoate + Ammonia (R00996, EC 4.3.1.19). Catalysed by threonine dehydratase: ilvA (LMA04_13095).
O-Phospho-L-homoserine => L-Threonine. O-Phospho-L-homoserine + H2O <=> L-Threonine + Orthophosphate (R01466, EC 4.2.3.1). Catalysed by threonine synthase: thrC (LMA04_13850).
Prephenate => L-Arogenate. Oxaloacetate + L-Arogenate <=> L-Aspartate + Prephenate (R01731, EC 2.6.1.57). Catalysed by aromatic-amino-acid transaminase: tyrB.
L-Arogenate => L-Phenylalanine. L-Arogenate <=> L-Phenylalanine + H2O + CO2 (R00691, EC 4.2.1.51). Catalysed by chorismate mutase / prephenate dehydratase: pheA.
D-Ribose 5-phosphate => 5-Phospho-alpha-D-ribose 1-diphosphate. ATP + D-Ribose 5-phosphate <=> AMP + 5-Phospho-alpha-D-ribose 1-diphosphate (R01049, EC 2.7.6.1). Catalysed by ribose-phosphate pyrophosphokinase: prs (LMA04_00950).
L-Aspartate 4-semialdehyde => L-2,4-Diaminobutanoate. L-Glutamate + L-Aspartate 4-semialdehyde <=> 2-Oxoglutarate + L-2,4-Diaminobutanoate (R06977, EC 2.6.1.76). Catalysed by diaminobutyrate-2-oxoglutarate transaminase: LMA04_11340.
3-Methyl-2-oxobutanoic acid => alpha-Isopropylmalate. alpha-Isopropylmalate + CoA <=> Acetyl-CoA + 3-Methyl-2-oxobutanoic acid + H2O (R01213, EC 2.3.3.13). Catalysed by 2-isopropylmalate synthase: leuA (LMA04_08680), leuA (LMA04_16925).
alpha-Isopropylmalate => (2R,3S)-3-Isopropylmalate. (2R,3S)-3-Isopropylmalate <=> alpha-Isopropylmalate (R10170, EC 4.2.1.33). Catalysed by 3-isopropylmalate/(R)-2-methylmalate dehydratase large subunit: leuC; 3-isopropylmalate/(R)-2-methylmalate dehydratase small subunit: leuD.
(2R,3S)-3-Isopropylmalate => 4-Methyl-2-oxopentanoate. (2R,3S)-3-Isopropylmalate + NAD+ <=> 4-Methyl-2-oxopentanoate + CO2 + NADH + H+ (R10052, EC 1.1.1.85). Catalysed by 3-isopropylmalate dehydrogenase: leuB.
L-Aspartate <=> Oxaloacetate. L-Aspartate + 2-Oxoglutarate <=> Oxaloacetate + L-Glutamate (R00355, EC 2.6.1.1). Catalysed by aspartate aminotransferase: aspC.
L-Aspartate => L-Asparagine. ATP + L-Aspartate + L-Glutamine + H2O <=> AMP + Diphosphate + L-Asparagine + L-Glutamate (R00578, EC 6.3.5.4). Catalysed by asparagine synthase (glutamine-hydrolysing): asnB (LMA04_06290).
L-Glutamate => L-Glutamine. ATP + L-Glutamate + Ammonia <=> ADP + Orthophosphate + L-Glutamine (R00253, EC 6.3.1.2). Catalysed by glutamine synthetase: glnA (LMA04_12670).
L-Glutamine => L-Glutamate. 2 L-Glutamate + NADP+ <=> L-Glutamine + 2-Oxoglutarate + NADPH + H+ (R00114, EC 1.4.1.13). Catalysed by glutamate synthase (NADPH) large chain: gltB (LMA04_10165); glutamate synthase (NADPH) small chain: LMA04_10170.
L-Threonine <=> Glycine. L-Threonine <=> Glycine + Acetaldehyde (R00751, EC 4.1.2.48). Catalysed by threonine aldolase: ltaE (LMA04_05245).
Glycine <=> L-Serine. 5,10-Methylenetetrahydrofolate + Glycine + H2O <=> Tetrahydrofolate + L-Serine (R00945, EC 2.1.2.1). Catalysed by glycine hydroxymethyltransferase: LMA04_17485.
L-Serine => Pyruvate. L-Serine <=> Pyruvate + Ammonia (R00220, EC 4.3.1.17, 4.3.1.19). Catalysed by L-serine dehydratase: sdaA (LMA04_00355), LMA04_16390; threonine dehydratase: ilvA.
2-Oxoglutarate <=> L-Glutamate. L-Alanine + 2-Oxoglutarate <=> Pyruvate + L-Glutamate (R00258, EC 2.6.1.2). Catalysed by alanine-synthesizing transaminase: alaA (LMA04_18985).
(S)-1-Pyrroline-5-carboxylate => L-Proline. L-Proline + NAD+ <=> (S)-1-Pyrroline-5-carboxylate + NADH + H+ (R01248, EC 1.5.1.2). Catalysed by pyrroline-5-carboxylate reductase: proC.
O-Phospho-L-serine => L-Cysteine. O-Phospho-L-serine + Hydrogen sulfide <=> L-Cysteine + Orthophosphate (R07274, EC 2.5.1.47). Catalysed by cysteine synthase: LMA04_07445, cysK.
O-Acetyl-L-serine => S-Sulfo-L-cysteine. O-Acetyl-L-serine + Thiosulfate <=> S-Sulfo-L-cysteine + Acetate (R03132, EC 2.5.1.144). Catalysed by S-sulfo-L-cysteine synthase (O-acetyl-L-serine-dependent): cysM (LMA04_18225).
L-Histidinol => L-Histidine. L-Histidinol + 2 NAD+ + H2O <=> L-Histidine + 2 NADH + 2 H+ (R01158, EC 1.1.1.23). Catalysed by histidinol dehydrogenase: hisD.
L-Leucine <=> 4-Methyl-2-oxopentanoate. L-Leucine + 2-Oxoglutarate <=> 4-Methyl-2-oxopentanoate + L-Glutamate (R01090, EC 2.6.1.42). Catalysed by branched-chain amino acid aminotransferase: LMA04_13085.

Name of this pathway: Biosynthesis of amino acids - Pseudescherichia vulneris
KEGG pathway pvj01230
Class: Pathway map

[Modules complete in this genome]
Valine/isoleucine biosynthesis, pyruvate => valine / 2-oxobutanoate => isoleucine (M00019)
Serine biosynthesis, glycerate-3P => serine (M00020)
Cysteine biosynthesis, serine => cysteine (M00021)
Shikimate pathway, phosphoenolpyruvate + erythrose-4P => chorismate (M00022)
Tryptophan biosynthesis, chorismate => tryptophan (M00023)
Phenylalanine biosynthesis, chorismate => phenylpyruvate => phenylalanine (M00024)
Tyrosine biosynthesis, chorismate => HPP => tyrosine (M00025)
Histidine biosynthesis, PRPP => histidine (M00026)
Ornithine biosynthesis, glutamate => ornithine (M00028)
Citrate cycle, first carbon oxidation, oxaloacetate => 2-oxoglutarate (M00010)
Glycolysis, core module involving three-carbon compounds (M00002)
PRPP biosynthesis, ribose-5P => PRPP (M00005)
Pentose phosphate pathway, non-oxidative phase, fructose-6P => ribose-5P (M00007)
Proline biosynthesis, glutamate => proline (M00015)
Lysine biosynthesis, succinyl-DAP pathway, aspartate => lysine (M00016)
Methionine biosynthesis, aspartate => homoserine => methionine (M00017)
Threonine biosynthesis, aspartate => homoserine => threonine (M00018)
Isoleucine biosynthesis, threonine => 2-oxobutanoate => isoleucine (M00570)
Leucine biosynthesis, 2-oxoisovalerate => 2-oxoisocaproate (M00432)
Arginine biosynthesis, ornithine => arginine (M00844)
